# Cardiolipin Biosynthesis CL(11:0/11:0/14:0/15:0) (PW184206)

Organism: Homo sapiens
Category: Metabolic

## Summary
Cardiolipin (CL) is an important component of the inner mitochondrial membrane where it constitutes about 20% of the total lipid composition. It is essential for the optimal function of numerous enzymes that are involved in mitochondrial energy metabolism (Wikipedia). Cardiolipin biosynthesis occurs mainly in the mitochondria, but there also exists an alternative synthesis route for CDP-diacylglycerol that takes place in the endoplasmic reticulum. This second route may supplement this pathway. All membrane-localized enzymes are coloured dark green in the image. First, dihydroxyacetone phosphate (or glycerone phosphate) from glycolysis is used by the cytosolic enzyme glycerol-3-phosphate dehydrogenase [NAD(+)] to synthesize sn-glycerol 3-phosphate. Second, the mitochondrial outer membrane enzyme glycerol-3-phosphate acyltransferase esterifies an acyl-group to the sn-1 position of sn-glycerol 3-phosphate to form 1-acyl-sn-glycerol 3-phosphate (lysophosphatidic acid or LPA). Third, the enzyme 1-acyl-sn-glycerol-3-phosphate acyltransferase converts LPA into phosphatidic acid (PA or 1,2-diacyl-sn-glycerol 3-phosphate) by esterifying an acyl-group to the sn-2 position of the glycerol backbone. PA is then transferred to the inner mitochondrial membrane to continue cardiolipin synthesis. Fourth, magnesium-dependent phosphatidate cytidylyltransferase catalyzes the conversion of PA into CDP-diacylglycerol. Fifth, CDP-diacylglycerol--glycerol-3-phosphate 3-phosphatidyltransferase synthesizes phosphatidylglycerophosphate (PGP). Sixth, phosphatidylglycerophosphatase and protein-tyrosine phosphatase dephosphorylates PGP to form phosphatidylglycerol (PG). Last, cardiolipin synthase catalyzes the synthesis of cardiolipin by transferring a phosphatidyl group from a second CDP-diacylglycerol to PG. It requires a divalent metal cation cofactor.

## Proteins
Glycerol-3-phosphate dehydrogenase [NAD(+)], cytoplasmic (GPD1, P21695); 1-Acyl-sn-glycerol-3-phosphate acyltransferase epsilon (AGPAT5, Q9NUQ2); Phosphatidate cytidylyltransferase 2 (CDS2, O95674); CDP-diacylglycerol--glycerol-3-phosphate 3-phosphatidyltransferase, mitochondrial (PGS1, Q32NB8); Phosphatidylglycerophosphatase and protein-tyrosine phosphatase 1 (PTPMT1, Q8WUK0); Cardiolipin synthase (CRLS1, Q9UJA2); Glycerol-3-phosphate acyltransferase

## Genes in the diagram
GPAM

## Metabolites
CDP-DG(14:0/15:0); Coenzyme A; Cytidine monophosphate; Cytidine triphosphate; Dihydroxyacetone phosphate; Glycerol 3-phosphate; Hydrogen Ion; NAD; NADH; PG(16:0/16:0); Phosphate; Pyrophosphate; Undecanoyl-CoA; Water

## Reactions among these elements
1. Dihydroxyacetone phosphate + NADH => Glycerol 3-phosphate + NAD; enzyme: Glycerol-3-phosphate dehydrogenase [NAD(+)], cytoplasmic (GPD1)

## References
PMID 16678169, PMID 21173190, PMID 22409430, PMID 18238778, PMID 16460752